AGORA2 Bacteroides caccae ATCC 43185: Arginine and proline metabolism
Organism: Bacteroides caccae ATCC 43185
19 reactions and 18 genes.

- N(2)-acetyl-L-ornithine + Carbamoyl phosphate => N-Acetyl-L-citrulline + phosphate in the cytosol. N-acetylornithine carbamoyltransferase (EC 2.1.3.9), encoded by 411901.7.peg.3063. MetaNetX MNXR8742.
- N(2)-acetyl-L-ornithine + 2-Oxoglutarate <=> 2-acetamido-5-oxopentanoate + L-glutamate in the cytosol. acetylornithine transaminase (EC 2.6.1.11), encoded by 411901.7.3101.peg. MetaNetX MNXR30610.
- ATP + L-glutamate => ADP + L-Glutamate 5-phosphate in the cytosol. glutamate 5-kinase (EC 2.7.2.11), encoded by 411901.7.3065.peg. MetaNetX MNXR32778.
- N(2)-acetyl-L-ornithine + L-glutamate <=> N-acetyl-L-glutamate(2-) + Ornithine in the cytosol. ornithine transacetylase (EC 2.3.1.35), encoded by 411901.7.3302.peg. MetaNetX MNXR32051.
- N-acetyl-L-glutamate(2-) + ATP => N-acetyl-L-gamma-glutamyl phosphate(3-) + ADP in the cytosol. acetylglutamate kinase (EC 2.7.2.8), encoded by 411901.7.peg.3223. MetaNetX MNXR382.
- Ornithine + Succinate => H2O + N2-Succinyl-L-ornithine in the cytosol. putative succinylornthine synthesis (hypothetical reaction), no gene assigned.
- L-arginine + H+ => agmatinium(2+) + CO2 in the cytosol. arginine decarboxylase (EC 4.1.1.19), encoded by 411901.7.peg.3222. MetaNetX MNXR778.
- agmatinium(2+) + H2O => N-Carbamoylputrescine + Ammonium in the cytosol. Agmantine deiminase (EC 3.5.3.12), encoded by 411901.7.peg.552. MetaNetX MNXR81576.
- H2O + 2 H+ + N-Carbamoylputrescine => CO2 + Ammonium + Putrescine in the cytosol. N-Carbamoylputrescine amidase (EC 3.5.1.53), encoded by 411901.7.peg.553. MetaNetX MNXR82011.
- 2-Oxoglutarate + erythro-4-hydroxy-L-glutamate(1-) => 4-hydroxy-2-oxoglutarate(2-) + L-glutamate in the cytosol. L-Erythro-4-Hydroxyglutamate:2-Oxoglutarate Aminotransferase (EC 2.6.1.1), encoded by 411901.7.peg.1501 or 411901.7.peg.2243 or 411901.7.peg.2472 or 411901.7.peg.2897 or 411901.7.peg.899. MetaNetX MNXR33771.
- 4-hydroxy-2-oxoglutarate(2-) <=> glyoxylate + Pyruvate in the cytosol. 2-dehydro-3-deoxy-phosphogluconate aldolase (EC 4.1.2.14), encoded by 411901.7.peg.363. MetaNetX MNXR1487.
- 5-Methylthioadenosine + H2O => 5-Methylthio-D-ribose + Adenine in the cytosol. methylthioadenosine nucleosidase (EC 3.2.2.16), encoded by 411901.7.peg.3398. MetaNetX MNXR3638.
- NADP+ + L-proline <=> 1-Pyrroline-5-carboxylate + 2 H+ + NADPH in the cytosol. L-ProlineNADP+ 5-oxidoreductase (EC 1.5.1.2), encoded by 411901.7.peg.3099. MetaNetX MNXR7299.
- NAD+ + L-proline => 1-Pyrroline-5-carboxylate + 2 H+ + NADH in the cytosol. L-ProlineNAD+ 5-Oxidoreductase (EC 1.5.1.2, 1.5.99.8), encoded by 411901.7.peg.3099. Rhea 14108; KEGG R01248; MetaNetX MNXR102303.
- FAD + L-proline => 1-Pyrroline-5-carboxylate + FADH2 + H+ in the cytosol. Proline Dehydrogenase (EC 1.5.-.-, 1.5.99.8), encoded by 411901.7.peg.1219. KEGG R10507; MetaNetX MNXR103187.
- trans-4-hydroxy-L-proline + FAD <=> L-1-Pyrroline-3-hydroxy-5-carboxylate + FADH2 + H+ in the cytosol. Proline dehydrogenase (trans-4-Hydroxy-L-proline) (EC 1.5.99.8), encoded by 411901.7.peg.1219. MetaNetX MNXR85051.
- Acetyl-CoA + Spermidine => N(1)-acetylspermidinium(2+) + CoA + H+ in the cytosol. Spermidine acetyltransferase (EC 2.3.1.57), encoded by 411901.7.peg.901. MetaNetX MNXR104491.
- Acetyl-CoA + Spermidine => CoA + H+ + N(8)-acetylspermidinium(2+) in the cytosol. Spermidine acetyltransferase (N8) (EC 2.3.1.57, 2.6.1.29), encoded by 411901.7.peg.901. MetaNetX MNXR104492.
- H2O + N-succinyl-L-citrulline => L-citrulline + H+ + Succinate in the cytosol. N-succinyl-L-citrulline desuccinylase (spontaneous), no gene assigned.

Genes: 411901.7.peg.3223, 411901.7.peg.3063, 411901.7.3101.peg, 411901.7.peg.552, 411901.7.peg.3222, 411901.7.peg.363, 411901.7.peg.1501, 411901.7.peg.2243, 411901.7.peg.2472, 411901.7.peg.2897, 411901.7.peg.899, 411901.7.3065.peg, 411901.7.peg.3398, 411901.7.peg.553, 411901.7.3302.peg, 411901.7.peg.3099, 411901.7.peg.1219, 411901.7.peg.901